One subsystem of Stanieria-Cyanosphaera (paromita98/RECONSTRUCTION-OF-GENOME-SCALE-METABOLIC-MODEL), a genome-scale metabolic model of Stanieria cyanosphaera: 7 reactions.

reaction | equation | compartment | EC | gene rule | PMID
glycerol-3-phosphate dehydrogenase (menaquinone 7) | Glycerol-3-phosphate + Menaquinone 7 -> Glycerone-phosphate + mql7 | cytosol | 1.1.5.3 | - | -
sn-glycerol 3-phosphate:ubiquinone-8 oxidoreductase | Glycerol-3-phosphate + Ubiquinone-8 -> Glycerone-phosphate + Ubiquinol-8 | cytosol | 1.1.5.3 | - | -
glycerol-3-phosphate dehydrogenase (menaquinone-8) | Glycerol-3-phosphate + Menaquinone 8 -> Glycerone-phosphate + Menaquinol 8 | cytosol | 1.1.5.3 | - | -
anaerobic glycerol-3-phosphate dehydrogenase | Glycerol-3-phosphate + 2-Demethylmenaquinone 8 -> Glycerone-phosphate + 2-Demethylmenaquinol 8 | cytosol | 1.1.5.3 | - | -
glycerol-3-phosphate dehydrogenase (methylmenaquinone 7) | Glycerol-3-phosphate + methylmenaquinone 7 -> Glycerone-phosphate + methymenaquinol 7 | cytosol | 1.1.5.3 | - | -
sn-glycerol 3-phosphate:ubiquinone oxidoreductase | Glycerol-3-phosphate + Q -> Glycerone-phosphate + QH2 | cytosol | 1.1.5.3 | - | -
sn-glycerol 3-phosphate:quinone oxidoreductase | Glycerol-3-phosphate + Chinone -> Glycerone-phosphate + Quinol | cytosol | 1.1.5.3 | - | -

Subsystem: nitrate reduction IX (dissimilatory)